Organism: Homo sapiens
Category: Metabolic

Summary
A triglyceride (TG, triacylglycerol, TAG, or triacylglyceride) is an ester derived from glycerol and three fatty acids. Triglycerides are the main constituents of body fat in humans and other animals, as well as vegetable fat. They are also present in the blood to enable the bidirectional transference of adipose fat and blood glucose from the liver, and are a major component of human skin oils. (Wikipedia) De novo biosynthesis of triglycerides is also known as the phosphatidic acid pathway, and it is mainly associated with the liver and adipose tissue. All membrane-localized enzymes are coloured dark green in the image. First, dihydroxyacetone phosphate (or glycerone phosphate) from glycolysis is used by the cytosolic enzyme glycerol-3-phosphate dehydrogenase [NAD(+)] to synthesize sn-glycerol 3-phosphate. Second, the mitochondrial outer membrane enzyme glycerol-3-phosphate acyltransferase esterifies an acyl-group to the sn-1 position of sn-glycerol 3-phosphate to form 1-acyl-sn-glycerol 3-phosphate (lysophosphatidic acid or LPA). The next three steps are localized to the endoplasmic reticulum membrane. The enzyme 1-acyl-sn-glycerol-3-phosphate acyltransferase converts LPA into phosphatidic acid (1,2-diacyl-sn-glycerol 3-phosphate) by esterifying an acyl-group to the sn-2 position of the glycerol backbone. Next, magnesium-dependent phosphatidate phosphatase catalyzes the conversion of phosphatidic acid into diacylglycerol. Last, the enzyme diacylglycerol O-acyltransferase synthesizes triacylglycerol from diacylglycerol and a fatty acyl-CoA.

Reactions and transport
1. NADH + Dihydroxyacetone phosphate + Hydrogen Ion => NAD + Glycerol 3-phosphate; catalyst: Glycerol-3-phosphate dehydrogenase [NAD(+)], cytoplasmic (GPD1)
2. Docosanoyl-CoA + Glycerol 3-phosphate => Coenzyme A + LPA(22:0/0:0); catalyst: Glycerol-3-phosphate acyltransferase 1, mitochondrial (GPAM)
3. LPA(22:0/0:0) + cis-Vaccenoyl-CoA => Coenzyme A + PA(22:0/18:1(11Z)); catalyst: 1-acyl-sn-glycerol-3-phosphate acyltransferase alpha (AGPAT1)
4. Water + PA(22:0/18:1(11Z)) => DG(22:0/18:1(11Z)/0:0) + Phosphate; catalyst: Phosphatidate phosphatase LPIN1 (LPIN1)
5. Meadoyl-CoA + DG(22:0/18:1(11Z)/0:0) => Coenzyme A + TG(22:0/18:1(11Z)/20:3(5Z,8Z,11Z)); catalyst: Diacylglycerol O-acyltransferase 1 (DGAT1)

Linked pathways
Glycolysis via Dihydroxyacetone phosphate

Proteins
Glycerol-3-phosphate acyltransferase 1, mitochondrial (GPAM, Q9HCL2); Glycerol-3-phosphate dehydrogenase [NAD(+)], cytoplasmic (GPD1, P21695); 1-acyl-sn-glycerol-3-phosphate acyltransferase alpha (AGPAT1, Q99943); Diacylglycerol O-acyltransferase 1 (DGAT1, O75907); Phosphatidate phosphatase LPIN1 (LPIN1, Q14693)

Metabolites
Coenzyme A; DG(22:0/18:1(11Z)/0:0); Dihydroxyacetone phosphate; Docosanoyl-CoA; Glycerol 3-phosphate; Hydrogen Ion; LPA(22:0/0:0); Meadoyl-CoA; NAD; NADH; PA(22:0/18:1(11Z)); Phosphate; TG(22:0/18:1(11Z)/20:3(5Z,8Z,11Z)); Water; cis-Vaccenoyl-CoA

References
PMID 18238778, PMID 21873652, PMID 16214399, PMID 8944226, PMID 24549054, PMID 7772607, PMID 14702039, PMID 17974005

Pathway: De Novo Triacylglycerol Biosynthesis TG(22:0/18:1(11Z)/20:3(5Z,8Z,11Z)) (SMP0019683, PW020558)